One subsystem of Bacteroides (TobyL98/RP2_gutFBA), a genome-scale metabolic model of Phocaeicola vulgatus ATCC 8482: 23 reactions and 31 genes.

reaction | equation | compartment | EC | gene rule | PMID
acetyl-CoA synthetase | CoA + ATP + acetate → Acetyl-CoA + AMP + Diphosphate | cytosol | 6.2.1.1 | 435590.12.peg.2618 | -
alcohol dehydrogenase (ethanol) | NAD+ + ethanol ⇌ H+ + acetaldehyde + NADH | cytosol | 1.1.1.1, 1.1.1.71 | 435590.12.peg.812 | -
enolase | D-Glycerate 2-phosphate ⇌ H2O + Phosphoenolpyruvate | cytosol | 4.2.1.11 | 435590.12.peg.2809 | -
pyruvate kinase | H+ + ADP + Phosphoenolpyruvate → ATP + pyruvate | cytosol | 2.7.1.40 | 435590.12.peg.924 | -
Pyruvate,phosphate dikinase. | phosphate + ATP + pyruvate → H+ + AMP + Diphosphate + Phosphoenolpyruvate | cytosol | 2.7.9.1 | 435590.12.peg.3575 | -
aldose 1-epimerase (glucose), reversible | beta D-glucose ⇌ D-glucose | cytosol | - | 435590.12.peg.2374 or 435590.12.peg.2479 or 435590.12.peg.2476 or 435590.12.peg.793 or 435590.12.peg.3853 or 435590.12.peg.3852 | -
hexokinase (D-glucose:ATP) | ATP + D-glucose → H+ + ADP + D-Glucose 6-phosphate | cytosol | 2.7.1.1, 2.7.1.2 | 435590.12.peg.201 | -
alpha-D-Glucose 6-phosphate ketol-isomerase | D-Glucose 6-phosphate ⇌ beta-D-glucose 6-phosphate | cytosol | 5.1.3.15, 5.3.1.9 | 435590.12.peg.4382 | -
beta-D-Glucose 6-phosphate ketol-isomerase | beta-D-glucose 6-phosphate ⇌ D-Fructose 6-phosphate | cytosol | 5.3.1.9 | 435590.12.peg.4382 | -
phosphofructokinase | ATP + D-Fructose 6-phosphate → H+ + ADP + D-Fructose 1,6-bisphosphate | cytosol | 2.7.1.11 | 435590.12.peg.1102 or 435590.12.peg.2069 or 435590.12.peg.2108 or 435590.12.peg.3753 | -
fructose-bisphosphate aldolase | D-Fructose 1,6-bisphosphate ⇌ Dihydroxyacetone phosphate + Glyceraldehyde 3-phosphate | cytosol | 4.1.2.13 | 435590.12.peg.1793 or 435590.12.peg.2026 or 435590.12.peg.3757 | -
triose-phosphate isomerase | Dihydroxyacetone phosphate ⇌ Glyceraldehyde 3-phosphate | cytosol | 5.3.1.1 | 435590.12.peg.495 | -
glyceraldehyde-3-phosphate dehydrogenase | phosphate + NAD+ + Glyceraldehyde 3-phosphate ⇌ H+ + NADH + 3-Phospho-D-glyceroyl phosphate | cytosol | 1.2.1.12, 1.2.1.59 | 435590.12.peg.3820 | -
phosphoglycerate kinase | ATP + 3-Phospho-D-glycerate ⇌ ADP + 3-Phospho-D-glyceroyl phosphate | cytosol | 2.7.2.3 | 435590.12.peg.2355 | -
fructose-bisphosphatase | H2O + D-Fructose 1,6-bisphosphate → phosphate + D-Fructose 6-phosphate | cytosol | 3.1.3.11 | 435590.12.peg.3093 | -
Pyrophosphate--fructose 6-phosphate 1-phosphotransferase, beta subunit (EC 2.7.1.90) | Diphosphate + D-Fructose 6-phosphate → H+ + phosphate + D-Fructose 1,6-bisphosphate | cytosol | - | 435590.12.peg.2435 | -
glucose-6-phosphate isomerase | D-Glucose 6-phosphate ⇌ D-Fructose 6-phosphate | cytosol | 5.3.1.9 | 435590.12.peg.4382 | -
phosphoglucomutase | beta D-Glucose 1-phosphate ⇌ beta-D-glucose 6-phosphate | cytosol | - | 435590.12.peg.4383 | -
phosphoglucomutase | D-Glucose 1-phosphate ⇌ D-Glucose 6-phosphate | cytosol | 5.4.2.2, 5.4.2.5, 5.4.2.8 | 435590.12.peg.4061 | -
ATPD-glucose 6-phosphotransferase | ATP + beta D-glucose → H+ + ADP + beta-D-glucose 6-phosphate | cytosol | - | 435590.12.peg.201 | -
pyruvate dehydrogenase (dihydrolipoamide dehydrogenase) | NAD+ + dihydrolipoamide → H+ + NADH + lipoamide | cytosol | - | 435590.12.peg.1183 | -
Phosphofructokinase | ATP + D-Tagatose 6-phosphate → H+ + ADP + D-Tagatose 1,6-biphosphate | cytosol | 2.7.1.11, 2.7.1.144, 2.7.1.56 | 435590.12.peg.3753 or 435590.12.peg.2108 or 435590.12.peg.1102 or 435590.12.peg.2069 | -
phosphoglycerate mutase | D-Glycerate 2-phosphate ⇌ 3-Phospho-D-glycerate | cytosol | 5.4.2.1, 5.4.2.11, 5.4.2.12 | 435590.12.peg.1473 or 435590.9.peg.1963 or 435590.12.peg.3756 | -

Subsystem: Glycolysis/gluconeogenesis